Biosynthesis of secondary metabolites - Rhodococcus pyridinivorans TG9 (part 2 of 3)
KEGG pathway rby01110
Organism: Rhodococcus pyridinivorans TG9 (Prokaryotes > Bacteria > Actinomycetota > Rhodococcus)
Genes are placed on KEGG's reference pathway by orthology. The organism may not use every step.

Ornithine-ammonia cycle (module M00978, partly present)
3. Carbamoyl phosphate <=> L-Citrulline. Carbamoyl phosphate + L-Ornithine <=> Orthophosphate + L-Citrulline (R01398, EC 2.1.3.3). Catalysed by ornithine carbamoyltransferase: argF (CEJ39_15515).
4. L-Citrulline <=> N-(L-Arginino)succinate. ATP + L-Citrulline + L-Aspartate <=> AMP + Diphosphate + N-(L-Arginino)succinate (R01954, EC 6.3.4.5). Catalysed by argininosuccinate synthase: CEJ39_15505.
5. N-(L-Arginino)succinate <=> L-Arginine. N-(L-Arginino)succinate <=> Fumarate + L-Arginine (R01086, EC 4.3.2.1). Catalysed by argininosuccinate lyase: argH (CEJ39_15500).
6. L-Arginine <=> CO2 + Ammonia. Reaction R13308. No gene is listed for this step.

Pantothenate biosynthesis, valine/L-aspartate => pantothenate (module M00119, partly present)
1. L-Valine <=> 3-Methyl-2-oxobutanoic acid. Reaction R01214 (CEJ39_16675), as in step 5 of module M00019.
2. 3-Methyl-2-oxobutanoic acid <=> 2-Dehydropantoate. 5,10-Methylenetetrahydrofolate + 3-Methyl-2-oxobutanoic acid + H2O <=> Tetrahydrofolate + 2-Dehydropantoate (R01226, EC 2.1.2.11). Catalysed by 3-methyl-2-oxobutanoate hydroxymethyltransferase: panB (CEJ39_16750).
3. 2-Dehydropantoate <=> (R)-Pantoate. Reaction R02472. No gene is listed for this step.
4. New starting compound: L-Aspartate <=> beta-Alanine. L-Aspartate <=> beta-Alanine + CO2 (R00489, EC 4.1.1.11, 4.1.1.15). Catalysed by aspartate 1-decarboxylase: CEJ39_05095; glutamate decarboxylase: CEJ39_17745.
5. (R)-Pantoate + beta-Alanine <=> Pantothenate. ATP + (R)-Pantoate + beta-Alanine <=> AMP + Diphosphate + Pantothenate (R02473, EC 6.3.2.1). Catalysed by pantoate--beta-alanine ligase: CEJ39_05090.

Phenylalanine biosynthesis, chorismate => phenylpyruvate => phenylalanine (module M00024, partly present)
1. Chorismate <=> Prephenate (R01715, EC 5.4.99.5). Catalysed by chorismate mutase: CEJ39_07655, CEJ39_10165.
2. Prephenate <=> Phenylpyruvate. Prephenate <=> Phenylpyruvate + H2O + CO2 (R01373, EC 4.2.1.51). Catalysed by prephenate dehydratase: CEJ39_03665.
3. Phenylpyruvate <=> L-Phenylalanine. L-Phenylalanine + 2-Oxoglutarate <=> Phenylpyruvate + L-Glutamate (R00694, EC 2.6.1.9). Catalysed by histidinol-phosphate aminotransferase: hisC, CEJ39_16070.

Ergothioneine biosynthesis, bacteria, histidine => ergothioneine (module M01062, partly present)
1. L-Glutamate + L-Cysteine => gamma-L-Glutamyl-L-cysteine. ATP + L-Glutamate + L-Cysteine <=> ADP + Orthophosphate + gamma-L-Glutamyl-L-cysteine (R00894, EC 6.3.2.2). Catalysed by glutamate---cysteine ligase: egtA (CEJ39_08070).
2. New starting compound: L-Histidine => Hercynine. L-Histidine + 3 S-Adenosyl-L-methionine + H+ <=> Hercynine + 3 S-Adenosyl-L-homocysteine (R01169, EC 2.1.1.44). Catalysed by L-histidine Nalpha-methyltransferase: egtD (CEJ39_08085).
3. gamma-L-Glutamyl-L-cysteine + Hercynine => gamma-L-Glutamyl-S-(hercyn-2-yl)-L-cysteine S-oxide. Hercynine + gamma-L-Glutamyl-L-cysteine + Oxygen <=> gamma-L-Glutamyl-S-(hercyn-2-yl)-L-cysteine S-oxide + H2O (R11013, EC 1.14.99.50). Catalysed by gamma-glutamyl hercynylcysteine S-oxide synthase: CEJ39_08075.
4. gamma-L-Glutamyl-S-(hercyn-2-yl)-L-cysteine S-oxide => S-(Hercyn-2-yl)-L-cysteine S-oxide. gamma-L-Glutamyl-S-(hercyn-2-yl)-L-cysteine S-oxide + H2O <=> S-(Hercyn-2-yl)-L-cysteine S-oxide + L-Glutamate (R11021, EC 3.5.1.118). Catalysed by gamma-glutamyl hercynylcysteine S-oxide hydrolase: egtC (CEJ39_08080).
5. S-(Hercyn-2-yl)-L-cysteine S-oxide => Ergothioneine. Reaction R11023. No gene is listed for this step.

Zeaxanthin biosynthesis, lycopene => beta-carotene => zeaxanthin (module M01045, partly present)
1. Lycopene <=> gamma-Carotene (R05341, EC 5.5.1.19). Catalysed by lycopene beta-cyclase: CEJ39_13380.
2. gamma-Carotene <=> beta-Carotene (R03824, EC 5.5.1.19). Catalysed by lycopene beta-cyclase: CEJ39_13380.
3. beta-Carotene <=> beta-Cryptoxanthin. Reaction R07558. No gene is listed for this step.
4. beta-Cryptoxanthin <=> Zeaxanthin. Reaction R07559. No gene is listed for this step.

Further reactions
* Obtusifoliol <=> 4alpha-Methyl-5alpha-ergosta-8,14,24(28)-trien-3beta-ol. Obtusifoliol + 3 [Reduced NADPH---hemoprotein reductase] + 3 Oxygen <=> 4alpha-Methyl-5alpha-ergosta-8,14,24(28)-trien-3beta-ol + Formate + 3 [Oxidized NADPH---hemoprotein reductase] + 4 H2O (R05731, EC 1.14.14.154). Catalysed by sterol 14alpha-demethylase: CEJ39_06630.
* Lanosterol <=> 4,4-Dimethyl-5alpha-cholesta-8,14,24-trien-3beta-ol. Lanosterol + 3 [Reduced NADPH---hemoprotein reductase] + 3 Oxygen <=> 4,4-Dimethyl-5alpha-cholesta-8,14,24-trien-3beta-ol + Formate + 3 [Oxidized NADPH---hemoprotein reductase] + 4 H2O (R05640, EC 1.14.14.154). Catalysed by sterol 14alpha-demethylase: CEJ39_06630.
* 7,9,12-Octaketide intermediate 3 <=> Octaketide bicyclic intermediate. 7,9,12-Octaketide intermediate 3 <=> Octaketide bicyclic intermediate + H2O (R09305, EC 4.-.-.-). Catalysed by cyclase: CEJ39_01205.
* OPC8-CoA <=> trans-2-Enoyl-OPC8-CoA. OPC8-CoA + FAD <=> trans-2-Enoyl-OPC8-CoA + FADH2 (R07888, EC 1.3.3.6). Catalysed by acyl-CoA oxidase: CEJ39_20215.
* 3-Oxo-OPC8-CoA <=> OPC6-CoA. OPC6-CoA + Acetyl-CoA <=> CoA + 3-Oxo-OPC8-CoA (R07891, EC 2.3.1.16). Catalysed by acetyl-CoA acyltransferase: CEJ39_02055.
* OPC6-CoA <=> trans-2-Enoyl-OPC6-CoA. OPC6-CoA + FAD <=> trans-2-Enoyl-OPC6-CoA + FADH2 (R07892, EC 1.3.3.6). Catalysed by acyl-CoA oxidase: CEJ39_20215.
* 3-Oxo-OPC6-CoA <=> OPC4-CoA. OPC4-CoA + Acetyl-CoA <=> CoA + 3-Oxo-OPC6-CoA (R07895, EC 2.3.1.16). Catalysed by acetyl-CoA acyltransferase: CEJ39_02055.
* OPC4-CoA <=> trans-2-Enoyl-OPC4-CoA. OPC4-CoA + FAD <=> trans-2-Enoyl-OPC4-CoA + FADH2 (R07896, EC 1.3.3.6). Catalysed by acyl-CoA oxidase: CEJ39_20215.
* 3-Oxo-OPC4-CoA <=> (+)-7-Isojasmonic acid CoA. (+)-7-Isojasmonic acid CoA + Acetyl-CoA <=> CoA + 3-Oxo-OPC4-CoA (R07899, EC 2.3.1.16). Catalysed by acetyl-CoA acyltransferase: CEJ39_02055.
* Acetyl-CoA <=> Acetoacetyl-CoA. 2 Acetyl-CoA <=> CoA + Acetoacetyl-CoA (R00238, EC 2.3.1.16, 2.3.1.9). Catalysed by acetyl-CoA C-acetyltransferase: CEJ39_00745, CEJ39_02030, CEJ39_04520, CEJ39_05515, CEJ39_05575, CEJ39_05735, CEJ39_05765, CEJ39_08010, CEJ39_10175, CEJ39_10670, CEJ39_11215, CEJ39_22385; acetyl-CoA acyltransferase: CEJ39_02055.
* 2-Phosphoglycolate <=> Glycolate. 2-Phosphoglycolate + H2O <=> Glycolate + Orthophosphate (R01334, EC 3.1.3.18). Catalysed by phosphoglycolate phosphatase: CEJ39_16810.
* Glycolate + Oxygen <=> Glyoxylate + Hydrogen peroxide (R00475, EC 1.1.3.15). Catalysed by glycolate dehydrogenase FAD-linked subunit: CEJ39_18780.
* Hydrogen peroxide <=> Oxygen. 2 Hydrogen peroxide <=> Oxygen + 2 H2O (R00009, EC 1.11.1.6). Catalysed by catalase: CEJ39_03190, CEJ39_03240, CEJ39_04745.
* Glycine <=> L-Serine. 5,10-Methylenetetrahydrofolate + Glycine + H2O <=> Tetrahydrofolate + L-Serine (R00945, EC 2.1.2.1). Catalysed by glycine hydroxymethyltransferase: CEJ39_08335.
* Glycine <=> Ammonia. Glycine + Tetrahydrofolate + NAD+ <=> 5,10-Methylenetetrahydrofolate + Ammonia + CO2 + NADH + H+ (R01221, EC 1.4.1.27). Catalysed by glycine cleavage system P protein (glycine dehydrogenase): gcvP (CEJ39_15290); dihydrolipoyl dehydrogenase: lpdA (CEJ39_20725); glycine cleavage system T protein (aminomethyltransferase): gcvT (CEJ39_16680); glycine cleavage system H protein: gcvH (CEJ39_15315).
* 2-Methoxy-6-all-trans-polyprenyl-1,4-benzoquinol <=> 5-Methoxy-2-methyl-3-(all-trans-polyprenyl)benzene-1,4-diol. S-Adenosyl-L-methionine + 2-Methoxy-6-all-trans-polyprenyl-1,4-benzoquinol <=> S-Adenosyl-L-homocysteine + 5-Methoxy-2-methyl-3-(all-trans-polyprenyl)benzene-1,4-diol (R09737, EC 2.1.1.201). Catalysed by demethylmenaquinone methyltransferase / 2-methoxy-6-polyprenyl-1,4-benzoquinol methylase: CEJ39_20050.
* D-Fructose 6-phosphate <=> D-Mannose 6-phosphate. D-Mannose 6-phosphate <=> D-Fructose 6-phosphate (R00772, EC 5.3.1.8). Catalysed by mannose-6-phosphate isomerase: manA (CEJ39_18545).
* D-Mannose 6-phosphate <=> D-Mannose 1-phosphate (R01818, EC 5.4.2.8). Catalysed by phosphomannomutase: CEJ39_18555, CEJ39_18865.
* D-Mannose 1-phosphate <=> GDP-mannose. GTP + D-Mannose 1-phosphate <=> Diphosphate + GDP-mannose (R00885, EC 2.7.7.13). Catalysed by mannose-1-phosphate guanylyltransferase: CEJ39_18595.
* Anthraniloyl-CoA <=> 2-Methylquinolin-4-ol. Anthraniloyl-CoA + 2 Malonyl-CoA <=> 2-Methylquinolin-4-ol + 3 CO2 + 3 CoA (R12049, EC 2.3.1.-). Catalysed by acyl carrier protein: CEJ39_00780, CEJ39_17010.
* Indoleglycerol phosphate <=> Indole. Indoleglycerol phosphate <=> Indole + D-Glyceraldehyde 3-phosphate (R02340, EC 4.2.1.20). Catalysed by tryptophan synthase alpha chain: CEJ39_15980; tryptophan synthase beta chain: trpB.
* L-Methionine <=> S-Adenosyl-L-methionine. Orthophosphate + Diphosphate + S-Adenosyl-L-methionine <=> ATP + L-Methionine + H2O (R00177, EC 2.5.1.6). Catalysed by S-adenosylmethionine synthetase: CEJ39_13110.
* L-4-Hydroxyphenylglycine + L-Arginine + L-Serine <=> Nocardicin G. 5 ATP + 3 L-4-Hydroxyphenylglycine + L-Arginine + L-Serine + H2O <=> 5 AMP + 5 Diphosphate + Nocardicin G + L-4-Hydroxyphenylglycyl-L-arginine (R10880). Catalysed by MbtH protein: CEJ39_05915.
* delta-Carotene <=> alpha-Carotene (R06962, EC 5.5.1.19). Catalysed by lycopene beta-cyclase: CEJ39_13380.
* Fe-coproporphyrin III <=> Heme. Fe-coproporphyrin III + 2 Hydrogen peroxide <=> Heme + 2 CO2 + 4 H2O (R11522, EC 1.3.98.5). Catalysed by hydrogen peroxide-dependent heme synthase: CEJ39_12650.
* L-Arogenate <=> L-Phenylalanine. L-Arogenate <=> L-Phenylalanine + H2O + CO2 (R00691, EC 4.2.1.51). Catalysed by prephenate dehydratase: CEJ39_03665.
* 3-Dehydroshikimate <=> 3,4-Dihydroxybenzoate. 3-Dehydroshikimate <=> 3,4-Dihydroxybenzoate + H2O (R01627, EC 4.2.1.118). Catalysed by 3-dehydroshikimate dehydratase: CEJ39_20810.
* trans,trans-Farnesyl diphosphate <=> di-trans,poly-cis-Undecaprenyl diphosphate. trans,trans-Farnesyl diphosphate + 8 Isopentenyl diphosphate <=> di-trans,poly-cis-Undecaprenyl diphosphate + 8 Diphosphate (R06447, EC 2.5.1.31). Catalysed by undecaprenyl diphosphate synthase: CEJ39_17305.
* Lanosterol <=> 4,4-Dimethyl-5alpha-cholesta-8,14,24-trien-3beta-ol. Lanosterol + 6 Reduced ferredoxin + 6 H+ + 3 Oxygen <=> 4,4-Dimethyl-5alpha-cholesta-8,14,24-trien-3beta-ol + Formate + 6 Oxidized ferredoxin + 4 H2O (R12323, EC 1.14.15.36). Catalysed by sterol 14alpha-demethylase: CEJ39_06630.
* Acyl-carrier protein + Malonyl-CoA <=> Malonyl-[acyl-carrier protein]. Malonyl-CoA + Acyl-carrier protein <=> CoA + Malonyl-[acyl-carrier protein] (R01626, EC 2.3.1.39). Catalysed by [acyl-carrier-protein] S-malonyltransferase: CEJ39_17005.
* Links Long-chain acyl-[acyl-carrier protein] + Malonyl-[acyl-carrier protein] and Acyl-carrier protein + Long-chain 3-oxoacyl-[acyl-carrier protein]. Long-chain acyl-[acyl-carrier protein] + Malonyl-[acyl-carrier protein] <=> Long-chain 3-oxoacyl-[acyl-carrier protein] + CO2 + Acyl-carrier protein (R13258, EC 2.3.1.293). Catalysed by meromycolic acid 3-oxoacyl-[acyl-carrier protein] synthase I: CEJ39_17015.
* Links Very-long-chain acyl-[acyl-carrier protein] + Malonyl-[acyl-carrier protein] and Acyl-carrier protein + Very-long-chain 3-oxoacyl-[acyl-carrier protein]. Very-long-chain acyl-[acyl-carrier protein] + Malonyl-[acyl-carrier protein] <=> Very-long-chain 3-oxoacyl-[acyl-carrier protein] + CO2 + Acyl-carrier protein (R13262, EC 2.3.1.293). Catalysed by meromycolic acid 3-oxoacyl-[acyl-carrier protein] synthase I: CEJ39_17015.
* Ultra-long-chain mono-unsaturated acyl-[acyl-carrier protein] + Malonyl-[acyl-carrier protein] <=> Ultra-long-chain mono-unsaturated 3-oxo-fatty acyl-[acyl-carrier protein]. Ultra-long-chain mono-unsaturated acyl-[acyl-carrier protein] + Malonyl-[acyl-carrier protein] <=> Ultra-long-chain mono-unsaturated 3-oxo-fatty acyl-[acyl-carrier protein] + CO2 + Acyl-carrier protein (R13266, EC 2.3.1.293). Catalysed by meromycolic acid 3-oxoacyl-[acyl-carrier protein] synthase I: CEJ39_17015.
* Ultra-long-chain mono-unsaturated 3-oxo-fatty acyl-[acyl-carrier protein] <=> Ultra-long-chain mono-unsaturated (3R)-3-hydroxyacyl-[acyl-carrier protein]. Ultra-long-chain mono-unsaturated (3R)-3-hydroxyacyl-[acyl-carrier protein] + NADP+ <=> Ultra-long-chain mono-unsaturated 3-oxo-fatty acyl-[acyl-carrier protein] + NADPH + H+ (R13267, EC 1.1.1.-). Catalysed by meromycolic acid 3-oxoacyl-[acyl-carrier protein] reductase: CEJ39_13430.
* Ultra-long-chain mono-unsaturated trans-2-enoyl-[acyl-carrier protein] <=> Ultra-long-chain mono-unsaturated acyl-[acyl-carrier protein]. Ultra-long-chain mono-unsaturated acyl-[acyl-carrier protein] + NAD+ <=> Ultra-long-chain mono-unsaturated trans-2-enoyl-[acyl-carrier protein] + NADH + H+ (R13269, EC 1.3.1.118). Catalysed by meromycolic acid enoyl-[acyl-carrier protein] reductase: CEJ39_13435.
* Ultra-long-chain di-unsaturated 3-oxo-fatty acyl-[acyl-carrier protein] <=> Ultra-long-chain di-unsaturated (3R)-3-hydroxyacyl-[acyl-carrier protein]. Ultra-long-chain di-unsaturated (3R)-3-hydroxyacyl-[acyl-carrier protein] + NADP+ <=> Ultra-long-chain di-unsaturated 3-oxo-fatty acyl-[acyl-carrier protein] + NADPH + H+ (R13271, EC 1.1.1.-). Catalysed by meromycolic acid 3-oxoacyl-[acyl-carrier protein] reductase: CEJ39_13430.
* Ultra-long-chain di-unsaturated trans-2-enoyl-[acyl-carrier protein] <=> Ultra-long-chain di-unsaturated acyl-[acyl-carrier protein]. Ultra-long-chain di-unsaturated acyl-[acyl-carrier protein] + NAD+ <=> Ultra-long-chain di-unsaturated trans-2-enoyl-[acyl-carrier protein] + NADH + H+ (R13273, EC 1.3.1.118). Catalysed by meromycolic acid enoyl-[acyl-carrier protein] reductase: CEJ39_13435.
* Acetyl-CoA <=> Malonyl-CoA. ATP + Acetyl-CoA + HCO3- <=> ADP + Orthophosphate + Malonyl-CoA (R00742, EC 6.4.1.2). Catalysed by acetyl-CoA carboxylase biotin carboxyl carrier protein: CEJ39_18405; acetyl-CoA/propionyl-CoA/long-chain acyl-CoA carboxylase, biotin carboxylase, biotin carboxyl carrier protein: CEJ39_18715; acetyl-CoA/propionyl-CoA carboxylase carboxyl transferase subunit: CEJ39_17020.
* Acetaldehyde <=> Acetate. Acetaldehyde + NAD+ + H2O <=> Acetate + NADH + H+ (R00710, EC 1.2.1.3). Catalysed by aldehyde dehydrogenase (NAD+): CEJ39_06595, CEJ39_10155, CEJ39_22480.
* Acetate <=> Acetyl-CoA. ATP + Acetate + CoA <=> AMP + Diphosphate + Acetyl-CoA (R00235, EC 6.2.1.1). Catalysed by acetyl-CoA synthetase: acs (CEJ39_04870), CEJ39_11950.
* Propanoyl-CoA + Acetyl-CoA <=> 2-Methylacetoacetyl-CoA. Propanoyl-CoA + Acetyl-CoA <=> CoA + 2-Methylacetoacetyl-CoA (R00927, EC 2.3.1.16). Catalysed by acetyl-CoA acyltransferase: CEJ39_02055.
* cis-beta-D-Glucosyl-2-hydroxycinnamate <=> cis-2-Hydroxycinnamate. cis-beta-D-Glucosyl-2-hydroxycinnamate + H2O <=> cis-2-Hydroxycinnamate + D-Glucose (R04998, EC 3.2.1.21). Catalysed by beta-glucosidase: CEJ39_09695.
* Acetaldehyde <=> Acetate. Acetaldehyde + NADP+ + H2O <=> Acetate + NADPH + H+ (R00711, EC 1.2.1.-). Catalysed by aldehyde dehydrogenase: CEJ39_19620.
* Malonyl-CoA <=> Dodecanoyl-[acyl-carrier protein]. Malonyl-CoA + Acetyl-CoA <=> Dodecanoyl-[acyl-carrier protein] (R11671). Catalysed by 3-oxoacyl-[acyl-carrier protein] reductase: CEJ39_00455, CEJ39_00665, CEJ39_02035, CEJ39_05505, CEJ39_09555, CEJ39_09670, CEJ39_14435, CEJ39_22390; [acyl-carrier-protein] S-malonyltransferase: CEJ39_17005.
* Pyruvate <=> Phosphoenolpyruvate. ATP + Pyruvate + H2O <=> AMP + Phosphoenolpyruvate + Orthophosphate (R00199, EC 2.7.9.2). Catalysed by pyruvate, water dikinase: CEJ39_15825.
* Pyruvate <=> Phosphoenolpyruvate. ATP + Pyruvate <=> ADP + Phosphoenolpyruvate (R00200, EC 2.7.1.40). Catalysed by pyruvate kinase: pyk (CEJ39_15965).
* Pyruvate <=> Acetyl-CoA. Pyruvate + CoA + NAD+ <=> Acetyl-CoA + CO2 + NADH + H+ (R00209, EC 1.2.1.104). Catalysed by pyruvate dehydrogenase E1 component: aceE (CEJ39_16995); dihydrolipoyl dehydrogenase: lpdA; pyruvate dehydrogenase E2 component (dihydrolipoyllysine-residue acetyltransferase): sucB (CEJ39_16690).
* Pyruvate <=> Acetyl-CoA. 2 Reduced ferredoxin + Acetyl-CoA + CO2 + 2 H+ <=> 2 Oxidized ferredoxin + Pyruvate + CoA (R01196, EC 1.2.7.11). Catalysed by 2-oxoglutarate/2-oxoacid ferredoxin oxidoreductase subunit alpha: CEJ39_22735; 2-oxoglutarate/2-oxoacid ferredoxin oxidoreductase subunit beta: CEJ39_22730.
* Oxaloacetate <=> Phosphoenolpyruvate. GTP + Oxaloacetate <=> GDP + Phosphoenolpyruvate + CO2 (R00431, EC 4.1.1.32). Catalysed by phosphoenolpyruvate carboxykinase (GTP): CEJ39_22515.
* Oxaloacetate <=> Phosphoenolpyruvate. ITP + Oxaloacetate <=> IDP + Phosphoenolpyruvate + CO2 (R00726, EC 4.1.1.32). Catalysed by phosphoenolpyruvate carboxykinase (GTP): CEJ39_22515.
* Sinapyl alcohol <=> Syringyl lignin (R03919, EC 1.11.1.21). Catalysed by catalase-peroxidase: katG (CEJ39_16725).
* L-Tyrosine <=> 3-(4-Hydroxyphenyl)pyruvate. L-Tyrosine + 2-Oxoglutarate <=> 3-(4-Hydroxyphenyl)pyruvate + L-Glutamate (R00734, EC 2.6.1.9). Catalysed by histidinol-phosphate aminotransferase: hisC, CEJ39_16070.
* Coniferyl alcohol <=> Guaiacyl lignin (R02596, EC 1.11.1.21). Catalysed by catalase-peroxidase: katG.
* 4-Coumaryl alcohol <=> p-Hydroxyphenyl lignin (R04007, EC 1.11.1.21). Catalysed by catalase-peroxidase: katG.
* all-trans-Neurosporene <=> beta-Zeacarotene (R04801, EC 5.5.1.19). Catalysed by lycopene beta-cyclase: CEJ39_13380.
* Isopentenyl diphosphate + Geranyl diphosphate <=> 2-cis,6-trans-Farnesyl diphosphate. Geranyl diphosphate + Isopentenyl diphosphate <=> 2-cis,6-trans-Farnesyl diphosphate + Diphosphate (R08528, EC 2.5.1.68). Catalysed by short-chain Z-isoprenyl diphosphate synthase: CEJ39_08320.
* Dimethylallyl diphosphate <=> tRNA containing 6-isopentenyladenosine. Dimethylallyl diphosphate + tRNA adenine <=> Diphosphate + tRNA containing 6-isopentenyladenosine (R01122, EC 2.5.1.75). Catalysed by tRNA dimethylallyltransferase: CEJ39_12320.
* Dimethylallyl diphosphate <=> 1-Hydroxy-2-methyl-2-butenyl 4-diphosphate. Dimethylallyl diphosphate + 2 Oxidized ferredoxin + H2O <=> 1-Hydroxy-2-methyl-2-butenyl 4-diphosphate + 2 Reduced ferredoxin + 2 H+ (R08210, EC 1.17.7.4). Catalysed by 4-hydroxy-3-methylbut-2-en-1-yl diphosphate reductase: CEJ39_08425.
* Menaquinone <=> Menaquinol. Menaquinone + H+ + NADH <=> Menaquinol + NAD+ (R02964, EC 1.6.5.2). Catalysed by NAD(P)H dehydrogenase (quinone): CEJ39_23270.
* (2S,3S)-2,3-Dihydro-2,3-dihydroxybenzoate <=> 2,3-Dihydroxybenzoate. (2S,3S)-2,3-Dihydro-2,3-dihydroxybenzoate + NAD+ <=> 2,3-Dihydroxybenzoate + NADH + H+ (R01505, EC 1.3.1.28). Catalysed by 2,3-dihydro-2,3-dihydroxybenzoate dehydrogenase: CEJ39_06170.
* 2,3-Dihydroxybenzoate <=> Enterochelin. 6 ATP + 3 2,3-Dihydroxybenzoate + 3 L-Serine <=> Enterochelin + 6 AMP + 6 Diphosphate (R07644, EC 6.3.2.14). Catalysed by 2,3-dihydroxybenzoate---[aryl-carrier protein] ligase: CEJ39_06165.
* Phylloquinol <=> Phylloquinone. Phylloquinone + NADH + H+ <=> Phylloquinol + NAD+ (R03816, EC 1.6.5.2). Catalysed by NAD(P)H dehydrogenase (quinone): CEJ39_23270.
* L-Valine <=> 3-Methyl-2-oxobutanoic acid. L-Valine + Pyruvate <=> 3-Methyl-2-oxobutanoic acid + L-Alanine (R01215, EC 2.6.1.66). Catalysed by alanine-synthesizing transaminase: CEJ39_21670.
* L-Valine <=> 3-Methyl-2-oxobutanoic acid. L-Valine + H2O + NAD+ <=> 3-Methyl-2-oxobutanoic acid + Ammonia + NADH + H+ (R01434, EC 1.4.1.23). Catalysed by valine dehydrogenase (NAD+): CEJ39_22015.
* 2-Oxoglutarate <=> Succinyl-CoA. 2 Reduced ferredoxin + Succinyl-CoA + CO2 + 2 H+ <=> 2 Oxidized ferredoxin + 2-Oxoglutarate + CoA (R01197, EC 1.2.7.11, 1.2.7.3). Catalysed by 2-oxoglutarate/2-oxoacid ferredoxin oxidoreductase subunit alpha: CEJ39_22735; 2-oxoglutarate/2-oxoacid ferredoxin oxidoreductase subunit beta: CEJ39_22730.
* 2-Oxoglutarate <=> Succinyl-CoA. 2-Oxoglutarate + CoA + NAD+ <=> Succinyl-CoA + CO2 + NADH + H+ (R08549, EC 1.2.1.105). Catalysed by dihydrolipoyl dehydrogenase: lpdA; multifunctional 2-oxoglutarate metabolism enzyme: CEJ39_09295.
* L-Glutamate <=> 2-Oxoglutarate. 2 L-Glutamate + NADP+ <=> L-Glutamine + 2-Oxoglutarate + NADPH + H+ (R00114, EC 1.4.1.13). Catalysed by glutamate synthase (NADPH) large chain: CEJ39_03275, CEJ39_10150; glutamate synthase (NADPH) small chain: gltD (CEJ39_03280).
* L-Glutamate <=> L-Glutamyl 5-phosphate. ATP + L-Glutamate <=> ADP + L-Glutamyl 5-phosphate (R00239, EC 2.7.2.11). Catalysed by glutamate 5-kinase: CEJ39_11405.
* L-Glutamate <=> N-Acetyl-L-glutamate. Acetyl-CoA + L-Glutamate <=> CoA + N-Acetyl-L-glutamate (R00259, EC 2.3.1.1). Catalysed by amino-acid N-acetyltransferase: CEJ39_12215; glutamate N-acetyltransferase / amino-acid N-acetyltransferase: CEJ39_15530; N-acetylglutamate synthase: CEJ39_20960.
* N-Acetyl-L-glutamate <=> N-Acetyl-L-glutamate 5-phosphate. ATP + N-Acetyl-L-glutamate <=> ADP + N-Acetyl-L-glutamate 5-phosphate (R02649, EC 2.7.2.8). Catalysed by acetylglutamate kinase: argB (CEJ39_15525).
* L-Glutamate + L-Aspartate 4-semialdehyde <=> 2-Oxoglutarate + L-2,4-Diaminobutanoate (R06977, EC 2.6.1.76). Catalysed by diaminobutyrate-2-oxoglutarate transaminase: ectB (CEJ39_11435).
* Uroporphyrinogen I <=> Coproporphyrinogen I. Uroporphyrinogen I <=> Coproporphyrinogen I + 4 CO2 (R04972, EC 4.1.1.37). Catalysed by uroporphyrinogen decarboxylase: CEJ39_12640.
* Coproporphyrinogen III <=> Coproporphyrin III. Coproporphyrinogen III + 3 Oxygen <=> Coproporphyrin III + 3 Hydrogen peroxide (R04178, EC 1.3.3.15). Catalysed by protoporphyrinogen/coproporphyrinogen III oxidase: CEJ39_12645.
* Protoporphyrin <=> Magnesium protoporphyrin. ATP + Protoporphyrin + Magnesium cation + H2O <=> ADP + Orthophosphate + Magnesium protoporphyrin + 2 H+ (R03877, EC 6.6.1.1). Catalysed by magnesium chelatase subunit D: CEJ39_21310; magnesium chelatase subunit I: CEJ39_07720.
* Heme <=> Heme O. Heme + H2O + trans,trans-Farnesyl diphosphate <=> Heme O + Diphosphate (R07411, EC 2.5.1.141). Catalysed by heme o synthase: CEJ39_13305.
* Heme O <=> Heme A. Heme O + H2O + 2 Acceptor <=> Heme A + 2 Reduced acceptor (R07412, EC 1.17.99.9). Catalysed by heme a synthase: CEJ39_13320.
* Heme <=> Biliverdin. Heme + 6 Reduced ferredoxin + 3 Oxygen + 6 H+ <=> Biliverdin + Fe2+ + CO + 6 Oxidized ferredoxin + 3 H2O (R11579, EC 1.14.15.20). Catalysed by heme oxygenase (biliverdin-producing, ferredoxin): CEJ39_13630.
* 3-Phospho-D-glycerate <=> 3-Phospho-D-glyceroyl phosphate. ATP + 3-Phospho-D-glycerate <=> ADP + 3-Phospho-D-glyceroyl phosphate (R01512, EC 2.7.2.3). Catalysed by phosphoglycerate kinase: pgk (CEJ39_13230).
* 3-Phospho-D-glycerate <=> 3-Phosphonooxypyruvate. 3-Phospho-D-glycerate + NAD+ <=> 3-Phosphonooxypyruvate + NADH + H+ (R01513, EC 1.1.1.95). Catalysed by D-3-phosphoglycerate dehydrogenase / 2-oxoglutarate reductase: CEJ39_17635.
* L-Serine <=> Pyruvate. L-Serine <=> Pyruvate + Ammonia (R00220, EC 4.3.1.19). Catalysed by threonine dehydratase: CEJ39_16295.
* L-Serine <=> O-Phospho-L-serine. O-Phospho-L-serine + H2O <=> L-Serine + Orthophosphate (R00582, EC 3.1.3.3). Catalysed by phosphoserine phosphatase: serB (CEJ39_17880).
* O-Phospho-L-serine <=> 3-Phosphonooxypyruvate. O-Phospho-L-serine + 2-Oxoglutarate <=> 3-Phosphonooxypyruvate + L-Glutamate (R04173, EC 2.6.1.52). Catalysed by phosphoserine aminotransferase: CEJ39_07140.
* L-Serine <=> L-Cysteine. L-Serine + Hydrogen sulfide <=> L-Cysteine + H2O (R00891, EC 4.2.1.22). Catalysed by cystathionine beta-synthase: CEJ39_08265.
* L-Serine <=> L-Cystathionine. L-Serine + L-Homocysteine <=> L-Cystathionine + H2O (R01290, EC 4.2.1.22). Catalysed by cystathionine beta-synthase: CEJ39_08265.
* L-Cystathionine <=> L-Cysteine. L-Cystathionine + H2O <=> L-Cysteine + Ammonia + 2-Oxobutanoate (R01001, EC 4.4.1.1). Catalysed by cystathionine gamma-lyase: CEJ39_17545.
* L-Cystathionine <=> L-Homocysteine. L-Cystathionine + H2O <=> L-Homocysteine + Ammonia + Pyruvate (R01286, EC 4.4.1.13). Catalysed by cysteine-S-conjugate beta-lyase: CEJ39_22130.
* L-Homocysteine <=> L-Methionine. 5-Methyltetrahydrofolate + L-Homocysteine <=> Tetrahydrofolate + L-Methionine (R00946, EC 2.1.1.13). Catalysed by 5-methyltetrahydrofolate--homocysteine methyltransferase: metH (CEJ39_14720).
* 2-(2'-Methylthio)ethylmalic acid <=> 3-(2'-Methylthio)ethylmalic acid (R08620, EC 4.2.1.170). Catalysed by 3-isopropylmalate/(R)-2-methylmalate dehydratase large subunit: leuC.
* 2-Oxo-5-methylthiopentanoic acid <=> Homomethionine. 2-Oxo-5-methylthiopentanoic acid + L-Amino acid <=> Homomethionine + 2-Oxo acid (R08622, EC 2.6.1.-). Catalysed by branched-chain amino acid aminotransferase: CEJ39_16675.
* L-Homocysteine <=> L-Methionine. 5-Methyltetrahydropteroyltri-L-glutamate + L-Homocysteine <=> Tetrahydropteroyltri-L-glutamate + L-Methionine (R04405, EC 2.1.1.14). Catalysed by 5-methyltetrahydropteroyltriglutamate--homocysteine methyltransferase: CEJ39_20625, CEJ39_21235, CEJ39_21240.
* D-Glycerate <=> 2-Phospho-D-glycerate. D-Glycerate + ATP <=> 2-Phospho-D-glycerate + ADP (R08572, EC 2.7.1.165). Catalysed by glycerate 2-kinase: CEJ39_09470, CEJ39_13160.
* 2-Phospho-D-glycerate <=> Phosphoenolpyruvate. 2-Phospho-D-glycerate <=> Phosphoenolpyruvate + H2O (R00658, EC 4.2.1.11). Catalysed by enolase 1/2/3: CEJ39_08170.
* 2-Phospho-D-glycerate <=> 3-Phospho-D-glycerate (R01518, EC 5.4.2.11). Catalysed by 2,3-bisphosphoglycerate-dependent phosphoglycerate mutase: CEJ39_20335.
* Ammonia <=> L-Glutamine. L-Glutamine + H2O <=> L-Glutamate + Ammonia (R00256, EC 3.5.1.2, 6.3.5.5). Catalysed by glutaminase: CEJ39_02315; carbamoyl-phosphate synthase large subunit: carB; carbamoyl-phosphate synthase small subunit: CEJ39_13075; phosphoribosylformylglycinamidine synthase subunit PurQ / glutaminase: CEJ39_06285.
* L-Proline <=> (S)-1-Pyrroline-5-carboxylate. L-Proline + NAD+ <=> (S)-1-Pyrroline-5-carboxylate + NADH + H+ (R01248, EC 1.5.1.2). Catalysed by pyrroline-5-carboxylate reductase: CEJ39_20285.
* L-Proline <=> (S)-1-Pyrroline-5-carboxylate. L-Proline + NADP+ <=> (S)-1-Pyrroline-5-carboxylate + NADPH + H+ (R01251, EC 1.5.1.2). Catalysed by pyrroline-5-carboxylate reductase: CEJ39_20285.
* L-Proline <=> (S)-1-Pyrroline-5-carboxylate. L-Proline + Quinone <=> (S)-1-Pyrroline-5-carboxylate + Hydroquinone (R01253, EC 1.5.5.2). Catalysed by RHH-type transcriptional regulator, proline utilization regulon repressor / proline dehydrogenase / delta 1-pyrroline-5-carboxylate dehydrogenase: CEJ39_22305.
* ATP + Glycerol <=> ADP + sn-Glycerol 3-phosphate (R00847, EC 2.7.1.30). Catalysed by glycerol kinase: glpK (CEJ39_18815).
* Links sn-Glycerol 3-phosphate and Glycerol. sn-Glycerol 3-phosphate + H2O <=> Glycerol + Orthophosphate (R00841, EC 3.1.3.21). Catalysed by glycerol-1-phosphatase: CEJ39_15455.
* Links 1-Acylglycerol and Glycerol. 1-Acylglycerol + H2O <=> Glycerol + Fatty acid (R01351, EC 3.1.1.23). Catalysed by acylglycerol lipase: CEJ39_00890.
* Links D-Glyceraldehyde and D-Glycerate. D-Glyceraldehyde + NAD+ + H2O <=> D-Glycerate + NADH + H+ (R01752, EC 1.2.1.3). Catalysed by aldehyde dehydrogenase (NAD+): CEJ39_06595, CEJ39_10155, CEJ39_22480.
* CDP-diacylglycerol <=> Phosphatidylserine. CDP-diacylglycerol + L-Serine <=> CMP + Phosphatidylserine (R01800, EC 2.7.8.8). Catalysed by CDP-diacylglycerol---serine O-phosphatidyltransferase: CEJ39_20890.
* Phosphatidylserine <=> Phosphatidylethanolamine. Phosphatidylserine <=> Phosphatidylethanolamine + CO2 (R02055, EC 4.1.1.65). Catalysed by phosphatidylserine decarboxylase: CEJ39_20885.
* Phosphatidate <=> CDP-diacylglycerol. CTP + Phosphatidate <=> Diphosphate + CDP-diacylglycerol (R01799, EC 2.7.7.41). Catalysed by phosphatidate cytidylyltransferase: CEJ39_11890.
* Phosphatidate <=> 1-Acyl-sn-glycerol 3-phosphate. Phosphatidate + CoA <=> 1-Acyl-sn-glycerol 3-phosphate + Acyl-CoA (R02241, EC 2.3.1.51). Catalysed by 1-acyl-sn-glycerol-3-phosphate acyltransferase: CEJ39_16530.
* Links Triacylglycerol and 1,2-Diacyl-sn-glycerol. Triacylglycerol + CoA <=> 1,2-Diacyl-sn-glycerol + Acyl-CoA (R02251, EC 2.3.1.20). Catalysed by wax synthase / diacylglycerol O-acyltransferase: CEJ39_03225, CEJ39_11150, CEJ39_12630, CEJ39_15835, CEJ39_16100, CEJ39_18460, CEJ39_22975; diacylglycerol O-acyltransferase / trehalose O-mycolyltransferase / mycolyltransferase Ag85: CEJ39_03830, CEJ39_06730, CEJ39_19335, CEJ39_19540.
* ADP <=> ATP. ATP + NDP <=> ADP + Nucleoside triphosphate (R00331, EC 2.7.4.6). Catalysed by nucleoside-diphosphate kinase: CEJ39_11380.
* L-Glutamate 5-semialdehyde <=> L-Glutamyl 5-phosphate. L-Glutamate 5-semialdehyde + Orthophosphate + NADP+ <=> L-Glutamyl 5-phosphate + NADPH + H+ (R03313, EC 1.2.1.41). Catalysed by glutamate-5-semialdehyde dehydrogenase: CEJ39_17535.
